Sulfur relay system - Shigella flexneri 2457T (serotype 2a)
KEGG pathway sfx04122
Organism: Shigella flexneri 2457T (serotype 2a) (Prokaryotes > Bacteria > Enterobacteria > Shigella)
Projected from a reference pathway through KEGG orthologs, so not all of it need apply to this organism.
Class: Genetic Information Processing > Folding, sorting and degradation

[Interactions and regulation (reference wiring, genes placed by orthology)]
- yfhO activates yhhP.
- yhhP activates yheN.
- yheN activates yheM and yccK.
- yccK activates ycfB by binding.
- moaD binds moeB.
- moaD activates moaE.
- yfhO activates moeB.
- yheL activates yheM.
- yfhO activates yajK.
- yajK binds thiF.

[Genes]
- yfhO (S2749): putative aminotransferase [K04487; EC 2.8.1.7]
- yhhP (S4275): hypothetical protein [K04085; EC 2.8.1.-]
- yheL (S4401): hypothetical protein [K07237]
- yheM (S4400): hypothetical protein [K07236]
- yheN (S4399): hypothetical protein [K07235; EC 2.8.1.-]
- yccK (S1037): putative sulfite reductase [K11179; EC 2.8.1.-]
- ycfB (S1235): hypothetical protein [K00566; EC 2.8.1.13]
- moaE (S0776): molybdopterin converting factor, subunit 2 [K03635; EC 2.8.1.12]
- moaA (S0772): molybdopterin biosynthesis protein A [K03639; EC 4.1.99.22]
- moaD (S0775): molybdopterin biosynthesis protein D [K03636]
- moeB (S0819): molybdopterin biosynthesis MoeB protein [K21029; EC 2.7.7.80]
- moaC (S0774): molybdopterin biosynthesis protein C [K03637; EC 4.6.1.17]
- mog (S0009): molybdopterin biosynthesis protein [K03831; EC 2.7.7.75]
- moaB (S0773): molybdopterin biosynthesis protein B [K03638; EC 2.7.7.75]
- yajK (S0368): putative oxidoreductase [K03151; EC 2.8.1.4]
- thiF (S3671): thiamin biosynthesis protein, thiazole moiety [K03148; EC 2.7.7.73]
